A KEGG organism pathway
Organism: Bacillus thuringiensis HD1011 (Prokaryotes > Bacteria > Bacilli > Bacillus)
Projected from a reference pathway through KEGG orthologs, so not all of it need apply to this organism.

[Reactions]
* 1-Hydroxymethylnaphthalene => 1-Naphthaldehyde. 1-Hydroxymethylnaphthalene + NAD+ <=> 1-Naphthaldehyde + NADH + H+ (R06917, EC 1.1.1.1). Catalysed by S-(hydroxymethyl)glutathione dehydrogenase / alcohol dehydrogenase: BF38_4289; acetaldehyde dehydrogenase / alcohol dehydrogenase: BF38_125; alcohol dehydrogenase, propanol-preferring: BF38_3470.
* (2-Naphthyl)methanol => 2-Naphthaldehyde. (2-Naphthyl)methanol + NAD+ <=> 2-Naphthaldehyde + NADH + H+ (R06927, EC 1.1.1.1). Catalysed by S-(hydroxymethyl)glutathione dehydrogenase / alcohol dehydrogenase: BF38_4289; acetaldehyde dehydrogenase / alcohol dehydrogenase: BF38_125; alcohol dehydrogenase, propanol-preferring: BF38_3470.

This pathway is Naphthalene degradation - Bacillus thuringiensis HD1011.
KEGG pathway btw00626
Class: Metabolism > Xenobiotics biodegradation and metabolism
